AGORA2 Escherichia coli 2860050: Sphingolipid metabolism
Organism: Escherichia coli 2860050
10 reactions and 7 genes.

1. N-Acetyl-D-galactosaminyl-(N-acetylneuraminyl)-D-galactosyl-D-glucosylceramide Hydrolase
   N-Acetyl-D-galactosaminyl-1,4-beta-N-acetylneuraminyl-2,3-alpha-D- galactosyl-1,4-beta-D-glucosylceramide + H2O ⇌ N-acetylneuraminate + GA2  (cytosol)
   Genes: WP_001461222.1

2. (N-Acetylneuraminyl)-D-galactosyl-D-glucosylceramide hydrolase
   beta-D-Galactosyl-1,4-beta-D-glucosylceramide + N-acetylneuraminate ⇌ alpha-N-acetylneuraminosyl-(2->3)-beta-D-galactosyl-(1->4)-beta-D-glucosylceramide(1-) + H2O  (cytosol)
   Genes: WP_001461222.1

3. beta-D-Galactosyl-1,4-beta-D-glucosylceramide galactohydrolase
   beta-D-Galactosyl-1,4-beta-D-glucosylceramide + H2O ⇌ D-Galactose + D-glucosyl-N-acylsphingosine  (cytosol)
   Genes: WP_001711536.1 or EC2860050_RS01565

4. beta-D-Galactosyl-1,4-beta-D-glucosylceramide galactohydrolase
   beta-D-Galactosyl-1,4-beta-D-glucosylceramide + H2O ⇌ beta D-Galactose + D-glucosyl-N-acylsphingosine  (cytosol)
   Genes: WP_001711536.1 or EC2860050_RS01565

5. Sialidase, Cytosol (Neu2)
   N-acetylneuraminosyl-D-galactosyl-N-acetyl-D-galactosaminyl-(N-acetylneuraminosyl)-D-galactosyl-D-glucosylceramide dianion + H2O → N-acetylneuraminate + ganglioside GM1  (cytosol)
   Genes: WP_001461222.1

6. Serine C-Palmitoyltransferase, EC 2.3.1.50
   H+ + Palmitoyl-CoA (n-C16:0CoA) + L-serine → (2S)-1-hydroxy-3-oxooctadecan-2-aminium + CO2 + CoA  (cytosol)
   Genes: WP_000184821.1

7. S-Adenosyl-L-Methionine:Methylethanolamine Phosphate N-Methyltransferase, EC 2.1.1.103
   N-methylethanolaminium phosphate(1-) + S-Adenosyl-L-methionine ⇌ Phosphodimethylethanolamine + S-Adenosyl-L-homocysteine + 2 H+  (cytosol)
   Genes: WP_001404152.1

8. S-Adenosyl-L-Methionine:Phosphodimethylethanolamine N-Methyltransferase, EC 2.1.1.103
   Phosphodimethylethanolamine + S-Adenosyl-L-methionine ⇌ S-Adenosyl-L-homocysteine + choline phosphate(1-)  (cytosol)
   Genes: WP_001404152.1

9. Sphingomyelin Phosphodiesterase, EC 3.1.4.12
   H2O + sphingomyelin betaine → choline phosphate(1-) + N-acylsphingosine + H+  (cytosol)
   Genes: EC2860050_RS23570

10. Sphingomyelin Synthase (Homo Sapiens)
   N-acylsphingosine + Phosphatidylcholine → diglyceride + sphingomyelin betaine  (cytosol)
   Genes: WP_000461657.1

Genes: WP_001461222.1, WP_001711536.1, EC2860050_RS01565, EC2860050_RS23570, WP_000184821.1, WP_000461657.1, WP_001404152.1